# Folate transport and metabolism - Sphingobium sp. CAP-1
KEGG pathway spca04981
Organism: Sphingobium sp. CAP-1 (Prokaryotes > Bacteria > Alphaproteobacteria > Sphingobium)
The steps and any description are KEGG's general ones. This genome's genes are matched to them by orthology.
Only part of this genome's gene assignments is listed here.
Class: Organismal Systems > Digestive system

Genes
- thyA (GL174_03980): thymidylate synthase [K00560; EC 2.1.1.45]
